Path2Models BMID000000141928: Retinol metabolism
Organism: Pelagibacter ubique (strain HTCC1062)
2 reactions and 4 genes.
The model assigns no subsystems; reactions are grouped by the KEGG pathway of their KEGG reaction, so a group may be only a fragment of its pathway. Arrows are two-way because the pipeline did not curate directions.

1. retinol:NAD+ oxidoreductase (MNXR4592_i), EC 1.1.1.1, 1.1.1.105
   H(+) + NADH(2-) + retinal ⇌ all-trans-retinol + NAD(+)  (intracellular)
   Genes: SAR11_RS01355 [SAR11_0272] or SAR11_RS02690 [SAR11_0529] or SAR11_RS06235 [SAR11_1244] or SAR11_RS06445 [SAR11_1287]
   KEGG R02124

2. retinol: NADP+ oxidoreductase (MNXR4593_i), EC 1.1.1.-, 1.1.1.105, 1.1.1.300
   H(+) + retinal + NADPH ⇌ all-trans-retinol + NADP(+)  (intracellular)
   Genes: SAR11_RS01355 [SAR11_0272] or SAR11_RS02690 [SAR11_0529] or SAR11_RS06235 [SAR11_1244] or SAR11_RS06445 [SAR11_1287]
   KEGG R08379